One subsystem of P3_C3 (Mvgnu/glyclact), a genome-scale metabolic model of an organism or community that the file does not name: 8 reactions and 8 genes.
The model file names no subsystems; reactions are grouped by the subsystem or pathway that their identifiers have in BiGG, VMH, KEGG or MetaCyc, so a group may be only a fragment of its pathway.

reaction | equation | compartment | EC | gene rule | PMID
Acetolactate decarboxylase | (S)-2-Acetolactate + H+ => R Acetoin + CO2 | cytosol | 4.1.1.5 | POJMIMBI_01316 or POJMIMBI_02126 | -
Acetate CoA ligase AMP-forming | Acetate + ATP => Acetyl adenylate + Diphosphate | cytosol | - | POJMIMBI_01871 | -
Acetyl adenylate CoA ligase AMP-forming | Acetyl adenylate + CoA <=> Acetyl-CoA + AMP | cytosol | - | POJMIMBI_01871 | -
N-acetyl-D-mannosamine kinase | N-Acetyl-D-mannosamine + ATP => N-Acetyl-D-mannosamine 6-phosphate + ADP + H+ | cytosol | - | POJMIMBI_01842 | -
Catechol oxygen 2 3-oxidoreductasedecyclizing | Catechol + O2 => 2-Hydroxymuconate semialdehyde | cytosol | - | POJMIMBI_01563 | -
Gluconokinase | ATP + D-Gluconate => 6-Phospho-D-gluconate + ADP + H+ | cytosol | - | - | -
Aldose 1-epimerase | Alpha D-glucose <=> D-Glucose | cytosol | 5.1.3.3 | POJMIMBI_02200 | -
Phosphoglycolate phosphatase | 2-Phosphoglycolate + H2O => Glycolate + Phosphate | cytosol | - | POJMIMBI_01540 or POJMIMBI_01884 | -

Genes: POJMIMBI_01871, POJMIMBI_01316, POJMIMBI_02126, POJMIMBI_01842, POJMIMBI_01563, POJMIMBI_02200, POJMIMBI_01540, POJMIMBI_01884

Subsystem: Carbohydrate Metabolism